Secondary transporters in an organism or community that the file does not name
Subsystem of SRR9220281.asm1 (Gibbons-Lab/2021_microbiome_course_data), a genome-scale metabolic model of an organism or community that the file does not name. It holds 11 reactions and 12 genes.
The model file names no subsystems; reactions are grouped by the subsystem or pathway that their identifiers have in BiGG, VMH, KEGG or MetaCyc, so a group may be only a fragment of its pathway.

reaction | equation | compartment | EC | gene rule | PMID
CAt6 | Calcium [cytosol] + Sodium [extracellular space] <-> Calcium [extracellular space] + Sodium [cytosol] | several | - | k141_36_33 | -
CELBt2 | Cellobiose [extracellular space] + H+ [extracellular space] -> Cellobiose [cytosol] + H+ [cytosol] | several | - | k141_53_24 | -
2-dehydro-3-deoxy-D-gluconate transport via proton symport, reversible | 2-Dehydro-3-deoxy-D-gluconate [extracellular space] + H+ [extracellular space] -> 2-Dehydro-3-deoxy-D-gluconate [cytosol] + H+ [cytosol] | several | - | k141_1_44 or k141_76_81 | -
GALt2_3 | Beta D-Galactose [extracellular space] + H+ [extracellular space] -> Beta D-Galactose [cytosol] + H+ [cytosol] | several | - | k141_53_24 | -
GLCAt2 | Alpha D-glucose [extracellular space] + H+ [extracellular space] -> Alpha D-glucose [cytosol] + H+ [cytosol] | several | - | k141_53_24 | -
MALt3r | H+ [extracellular space] + L-Malate [cytosol] -> H+ [cytosol] + L-Malate [extracellular space] | several | - | k141_38_19 or k141_76_24 | -
NAt6 | H+ [extracellular space] + Sodium [extracellular space] -> H+ [cytosol] + Sodium [cytosol] | several | - | k141_72_31 or k141_75_40 | -
D sorbitol transport in via proton symport | H+ [extracellular space] + D-Sorbitol [extracellular space] -> H+ [cytosol] + D-Sorbitol [cytosol] | several | - | k141_1_125 or k141_53_24 | -
XANt3 | Uracil [extracellular space] + Xanthine [extracellular space] -> Uracil [cytosol] + Xanthine [cytosol] | several | - | k141_26_55 | -
Major Facilitator(MFS) TCDB:2.A.18.6.3 | L-Aspartate [extracellular space] + Sodium [extracellular space] -> L-Aspartate [cytosol] + Sodium [cytosol] | several | - | k141_7_38 | -
Major Facilitator(MFS) TCDB:2.A.1.14.6 | Sodium [extracellular space] + Phosphate [extracellular space] -> Sodium [cytosol] + Phosphate [cytosol] | several | - | k141_1_107 | -